A KEGG organism pathway
Organism: Streptomyces tabacisoli (Prokaryotes > Bacteria > Actinomycetota > Streptomyces)
Derived from the reference map by orthology, which does not show that the pathway is active here.
Only part of this genome's gene assignments is listed here.

## Reaction sequence 1
Step 1: beta-D-Glucose 6-phosphate => D-Glucono-1,5-lactone 6-phosphate. beta-D-Glucose 6-phosphate + NADP+ <=> D-Glucono-1,5-lactone 6-phosphate + NADPH + H+ (R02736, EC 1.1.1.363, 1.1.1.49). Catalysed by glucose-6-phosphate 1-dehydrogenase: zwf (ABII15_07960), zwf (ABII15_09675). Alternatively: beta-D-Glucose 6-phosphate + NAD+ <=> D-Glucono-1,5-lactone 6-phosphate + NADH + H+ (R10907, EC 1.1.1.363). Catalysed by glucose-6-phosphate 1-dehydrogenase: zwf.
Step 2: D-Glucono-1,5-lactone 6-phosphate => 6-Phospho-D-gluconate. D-Glucono-1,5-lactone 6-phosphate + H2O <=> 6-Phospho-D-gluconate (R02035, EC 3.1.1.31). Catalysed by 6-phosphogluconolactonase: pgl (ABII15_09685).
Step 3: 6-Phospho-D-gluconate => D-Ribulose 5-phosphate. 6-Phospho-D-gluconate + NADP+ <=> D-Ribulose 5-phosphate + CO2 + NADPH + H+ (R01528, EC 1.1.1.44). Catalysed by 6-phosphogluconate dehydrogenase: gnd (ABII15_07945), gnd (ABII15_19190), gndA (ABII15_34490). Alternatively: 6-Phospho-D-gluconate + NAD+ <=> D-Ribulose 5-phosphate + CO2 + NADH + H+ (R10221, EC 1.1.1.343). Catalysed by 6-phosphogluconate dehydrogenase: gnd, gndA.
Step 4: D-Ribulose 5-phosphate <=> D-Xylulose 5-phosphate (R01529, EC 5.1.3.1). Catalysed by ribulose-phosphate 3-epimerase: rpe (ABII15_06535).
Step 5: From the product of step 3: D-Ribulose 5-phosphate <=> D-Ribose 5-phosphate. D-Ribose 5-phosphate <=> D-Ribulose 5-phosphate (R01056, EC 5.3.1.6). Catalysed by ribose 5-phosphate isomerase B: ABII15_13550.
Step 6: D-Ribose 5-phosphate + D-Xylulose 5-phosphate <=> Sedoheptulose 7-phosphate + D-Glyceraldehyde 3-phosphate. Sedoheptulose 7-phosphate + D-Glyceraldehyde 3-phosphate <=> D-Ribose 5-phosphate + D-Xylulose 5-phosphate (R01641, EC 2.2.1.1). Catalysed by transketolase: ABII15_31860.
Step 7: Sedoheptulose 7-phosphate + D-Glyceraldehyde 3-phosphate <=> D-Erythrose 4-phosphate + D-Fructose 6-phosphate (R08575, EC 2.2.1.2). Catalysed by transaldolase: tal (ABII15_07965).
Step 8: D-Erythrose 4-phosphate + D-Xylulose 5-phosphate <=> D-Fructose 6-phosphate + D-Glyceraldehyde 3-phosphate. D-Fructose 6-phosphate + D-Glyceraldehyde 3-phosphate <=> D-Erythrose 4-phosphate + D-Xylulose 5-phosphate (R01067, EC 2.2.1.1). Catalysed by transketolase: ABII15_31860.
Step 9: D-Fructose 6-phosphate <=> alpha-D-Glucose 6-phosphate. alpha-D-Glucose 6-phosphate <=> D-Fructose 6-phosphate (R13199, EC 5.3.1.9). Catalysed by glucose-6-phosphate isomerase: pgi (ABII15_07950), pgi (ABII15_09705).
Step 10: alpha-D-Glucose 6-phosphate <=> beta-D-Glucose 6-phosphate (R02739, EC 5.3.1.9). Catalysed by glucose-6-phosphate isomerase: pgi.

## Reaction sequence 2 (genes listed for only part of it)
Step 1: alpha-D-Glucose => alpha-D-Glucose 6-phosphate. ATP + alpha-D-Glucose <=> ADP + alpha-D-Glucose 6-phosphate (R01786, EC 2.7.1.2). Catalysed by glucokinase: ABII15_10925, ABII15_21270, ABII15_31170. Alternatively: Polyphosphate + alpha-D-Glucose <=> Polyphosphate + alpha-D-Glucose 6-phosphate (R02189, EC 2.7.1.63). Catalysed by polyphosphate glucokinase: ppgK (ABII15_24820).
Step 2: alpha-D-Glucose 6-phosphate <=> D-Fructose 6-phosphate. Reaction R13199 (pgi), as in step 9 of reaction sequence 1.
Step 3: D-Fructose 6-phosphate => D-Fructose 1,6-bisphosphate. ATP + D-Fructose 6-phosphate <=> ADP + D-Fructose 1,6-bisphosphate (R00756, EC 2.7.1.11). Catalysed by ATP-dependent phosphofructokinase / diphosphate-dependent phosphofructokinase: ABII15_10880.
Step 4: D-Fructose 1,6-bisphosphate <=> Glycerone phosphate + D-Glyceraldehyde 3-phosphate. Reaction R01068.
Step 5: Glycerone phosphate <=> D-Glyceraldehyde 3-phosphate. D-Glyceraldehyde 3-phosphate <=> Glycerone phosphate (R01015, EC 5.3.1.1). Catalysed by triosephosphate isomerase (TIM): tpiA (ABII15_09720).
Step 6: D-Glyceraldehyde 3-phosphate <=> 3-Phospho-D-glyceroyl phosphate. D-Glyceraldehyde 3-phosphate + Orthophosphate + NAD+ <=> 3-Phospho-D-glyceroyl phosphate + NADH + H+ (R01061, EC 1.2.1.12). Catalysed by glyceraldehyde 3-phosphate dehydrogenase (phosphorylating): gap (ABII15_03635).
Step 7: 3-Phospho-D-glyceroyl phosphate <=> 3-Phospho-D-glycerate. ATP + 3-Phospho-D-glycerate <=> ADP + 3-Phospho-D-glyceroyl phosphate (R01512, EC 2.7.2.3). Catalysed by phosphoglycerate kinase: ABII15_09725.
Step 8: 3-Phospho-D-glycerate <=> 2-Phospho-D-glycerate. Reaction R01518.
Step 9: 2-Phospho-D-glycerate <=> Phosphoenolpyruvate. 2-Phospho-D-glycerate <=> Phosphoenolpyruvate + H2O (R00658, EC 4.2.1.11). Catalysed by enolase 1/2/3: eno (ABII15_16155), eno (ABII15_27270).
Step 10: Phosphoenolpyruvate => Pyruvate. ATP + Pyruvate <=> ADP + Phosphoenolpyruvate (R00200, EC 2.7.1.40). Catalysed by pyruvate kinase: pyk (ABII15_10205), pyk (ABII15_26485).

## Reaction sequence 3 (genes listed for only part of it)
Step 1: 2-Oxoglutarate + Enzyme N6-(lipoyl)lysine => [Dihydrolipoyllysine-residue succinyltransferase] S-succinyldihydrolipoyllysine. 2-Oxoglutarate + Thiamin diphosphate <=> 3-Carboxy-1-hydroxypropyl-ThPP + CO2 (R00621, EC 1.2.4.2). Catalysed by multifunctional 2-oxoglutarate metabolism enzyme: ABII15_25930. Then: 3-Carboxy-1-hydroxypropyl-ThPP + Enzyme N6-(lipoyl)lysine <=> [Dihydrolipoyllysine-residue succinyltransferase] S-succinyldihydrolipoyllysine + Thiamin diphosphate (R03316, EC 1.2.4.2). Catalysed by multifunctional 2-oxoglutarate metabolism enzyme: ABII15_25930. Alternatively: 2-Oxoglutarate + Enzyme N6-(lipoyl)lysine <=> [Dihydrolipoyllysine-residue succinyltransferase] S-succinyldihydrolipoyllysine + CO2 (R01700, EC 1.2.4.2). Catalysed by multifunctional 2-oxoglutarate metabolism enzyme: ABII15_25930.
Step 2: [Dihydrolipoyllysine-residue succinyltransferase] S-succinyldihydrolipoyllysine => Succinyl-CoA + Enzyme N6-(dihydrolipoyl)lysine. Succinyl-CoA + Enzyme N6-(dihydrolipoyl)lysine <=> CoA + [Dihydrolipoyllysine-residue succinyltransferase] S-succinyldihydrolipoyllysine (R02570, EC 2.3.1.61). Catalysed by multifunctional 2-oxoglutarate metabolism enzyme: ABII15_25930.
Step 3: Enzyme N6-(dihydrolipoyl)lysine => Enzyme N6-(lipoyl)lysine. Enzyme N6-(dihydrolipoyl)lysine + NAD+ <=> Enzyme N6-(lipoyl)lysine + NADH + H+ (R07618, EC 1.8.1.4). Catalysed by dihydrolipoyl dehydrogenase: lpdA (ABII15_11180).
- Alternative to steps 1-2: 2-Oxoglutarate <=> Succinyl-CoA. 2 Reduced ferredoxin + Succinyl-CoA + CO2 + 2 H+ <=> 2 Oxidized ferredoxin + 2-Oxoglutarate + CoA (R01197, EC 1.2.7.11, 1.2.7.3). Catalysed by 2-oxoglutarate/2-oxoacid ferredoxin oxidoreductase subunit beta: ABII15_22560.
Step 4: Succinyl-CoA <=> Succinate. ATP + Succinate + CoA <=> ADP + Orthophosphate + Succinyl-CoA (R00405, EC 6.2.1.5). Catalysed by succinyl-CoA synthetase alpha subunit: sucD (ABII15_23470), sucD (ABII15_32335); succinyl-CoA synthetase beta subunit: sucC (ABII15_23465), sucC (ABII15_32330).
Step 5: Succinate <=> Fumarate. Quinone + Succinate <=> Hydroquinone + Fumarate (R02164, EC 1.3.5.1). Catalysed by succinate dehydrogenase cytochrome b subunit: ABII15_34815.
Step 6: Fumarate <=> (S)-Malate. Reaction R01082.
Step 7: (S)-Malate <=> Oxaloacetate. (S)-Malate + NAD+ <=> Oxaloacetate + NADH + H+ (R00342, EC 1.1.1.37). Catalysed by malate dehydrogenase: ABII15_23520.

## Reaction sequence 4
Step 1: Glycine + Lipoylprotein <=> [Protein]-S8-aminomethyldihydrolipoyllysine + CO2 (R03425, EC 1.4.4.2). Catalysed by glycine cleavage system P protein (glycine dehydrogenase): gcvP (ABII15_06020).
Step 2: [Protein]-S8-aminomethyldihydrolipoyllysine + Tetrahydrofolate <=> Dihydrolipoylprotein + 5,10-Methylenetetrahydrofolate + Ammonia (R04125, EC 2.1.2.10). Catalysed by glycine cleavage system T protein (aminomethyltransferase): gcvT (ABII15_26855).
Step 3: Dihydrolipoylprotein => Lipoylprotein. Dihydrolipoylprotein + NAD+ <=> Lipoylprotein + NADH + H+ (R03815, EC 1.8.1.4). Catalysed by dihydrolipoyl dehydrogenase: lpdA.
Step 4: From the substrate of step 2: Glycine + Tetrahydrofolate => Ammonia + 5,10-Methylenetetrahydrofolate. Glycine + Tetrahydrofolate + NAD+ <=> 5,10-Methylenetetrahydrofolate + Ammonia + CO2 + NADH + H+ (R01221, EC 1.4.1.27). Catalysed by glycine cleavage system P protein (glycine dehydrogenase): gcvP; dihydrolipoyl dehydrogenase: lpdA; glycine cleavage system T protein (aminomethyltransferase): gcvT; glycine cleavage system H protein: gcvH (ABII15_26850).

## Reaction sequence 5
Step 1: 3-Phospho-D-glycerate => 3-Phosphonooxypyruvate. 3-Phospho-D-glycerate + NAD+ <=> 3-Phosphonooxypyruvate + NADH + H+ (R01513, EC 1.1.1.95). Catalysed by D-3-phosphoglycerate dehydrogenase / 2-oxoglutarate reductase: serA (ABII15_27075).
Step 2: 3-Phosphonooxypyruvate => O-Phospho-L-serine. O-Phospho-L-serine + 2-Oxoglutarate <=> 3-Phosphonooxypyruvate + L-Glutamate (R04173, EC 2.6.1.52). Catalysed by phosphoserine aminotransferase: serC (ABII15_21605).
Step 3: O-Phospho-L-serine => L-Serine. O-Phospho-L-serine + H2O <=> L-Serine + Orthophosphate (R00582, EC 3.1.3.3). Catalysed by phosphoserine phosphatase: serB (ABII15_08855).

## Reaction sequence 6 (genes listed for only part of it)
Step 1: Oxaloacetate + Acetyl-CoA <=> Citrate. Citrate + CoA <=> Acetyl-CoA + H2O + Oxaloacetate (R00351, EC 2.3.3.1). Catalysed by citrate synthase: ABII15_14175, ABII15_28915.
Step 2: Citrate => Isocitrate. Citrate <=> cis-Aconitate + H2O (R01325, EC 4.2.1.3). Catalysed by aconitate hydratase A / 2-methylisocitrate dehydratase: acnA (ABII15_29570). Then: Isocitrate <=> cis-Aconitate + H2O (R01900, EC 4.2.1.3). Catalysed by aconitate hydratase A / 2-methylisocitrate dehydratase: acnA. Alternatively: Citrate <=> Isocitrate (R01324, EC 4.2.1.3). Catalysed by aconitate hydratase A / 2-methylisocitrate dehydratase: acnA.
Step 3: Isocitrate => 2-Oxoglutarate. Reaction R01899 then R00268 or R00267 or R00709.

## Reaction sequence 7 (genes listed for only part of it)
Step 1: D-Gluconic acid => 2-Dehydro-3-deoxy-D-gluconate. Reaction R01538.
Step 2: 2-Dehydro-3-deoxy-D-gluconate => 2-Dehydro-3-deoxy-6-phospho-D-gluconate. ATP + 2-Dehydro-3-deoxy-D-gluconate <=> ADP + 2-Dehydro-3-deoxy-6-phospho-D-gluconate (R01541, EC 2.7.1.45). Catalysed by 2-dehydro-3-deoxygluconokinase: ABII15_24575.
Step 3: 2-Dehydro-3-deoxy-6-phospho-D-gluconate <=> D-Glyceraldehyde 3-phosphate + Pyruvate (R05605, EC 4.1.2.14). Catalysed by 2-dehydro-3-deoxyphosphogluconate aldolase / (4S)-4-hydroxy-2-oxoglutarate aldolase: eda (ABII15_36465).
Step 4: D-Glyceraldehyde 3-phosphate <=> 3-Phospho-D-glyceroyl phosphate. Reaction R01061 (gap), as in step 6 of reaction sequence 2.
Step 5: 3-Phospho-D-glyceroyl phosphate <=> 3-Phospho-D-glycerate. Reaction R01512 (ABII15_09725), as in step 7 of reaction sequence 2.

## Reaction sequence 8 (genes listed for only part of it)
Step 1: Phosphoenolpyruvate => Oxaloacetate. Orthophosphate + Oxaloacetate <=> H2O + Phosphoenolpyruvate + CO2 (R00345, EC 4.1.1.31). Catalysed by phosphoenolpyruvate carboxylase: ppc (ABII15_16360).
Step 2: Oxaloacetate <=> (S)-Malate. Reaction R00343.
Step 3: (S)-Malate <=> Pyruvate + CO2. Reaction R00216.
Step 4: Pyruvate => Phosphoenolpyruvate. ATP + Pyruvate + Orthophosphate <=> AMP + Phosphoenolpyruvate + Diphosphate (R00206, EC 2.7.9.1). Catalysed by pyruvate, orthophosphate dikinase: ppdK (ABII15_12880).

## Further reactions
- Acetyl-CoA => Malonyl-CoA. ATP + Acetyl-CoA + HCO3- <=> ADP + Orthophosphate + Malonyl-CoA (R00742, EC 6.4.1.2). Catalysed by acetyl-CoA/propionyl-CoA/long-chain acyl-CoA carboxylase, biotin carboxylase, biotin carboxyl carrier protein: ABII15_24280.
- Propanoyl-CoA => (S)-Methylmalonyl-CoA. ATP + Propanoyl-CoA + HCO3- <=> ADP + Orthophosphate + (S)-Methylmalonyl-CoA (R01859, EC 6.4.1.3). Catalysed by acetyl-CoA/propionyl-CoA/long-chain acyl-CoA carboxylase, biotin carboxylase, biotin carboxyl carrier protein: ABII15_24280; acyl-CoA carboxylase epsilon subunit: ABII15_24300.
- (S)-Methylmalonyl-CoA => (R)-Methylmalonyl-CoA. (R)-Methylmalonyl-CoA <=> (S)-Methylmalonyl-CoA (R02765, EC 5.1.99.1). Catalysed by methylmalonyl-CoA/ethylmalonyl-CoA epimerase: mce (ABII15_26335).
- Acetoacetyl-CoA <=> Acetyl-CoA. 2 Acetyl-CoA <=> CoA + Acetoacetyl-CoA (R00238, EC 2.3.1.9). Catalysed by acetyl-CoA C-acetyltransferase: ABII15_32985.
- Acetyl-CoA <=> Pyruvate. 2 Reduced ferredoxin + Acetyl-CoA + CO2 + 2 H+ <=> 2 Oxidized ferredoxin + Pyruvate + CoA (R01196, EC 1.2.7.11). Catalysed by 2-oxoglutarate/2-oxoacid ferredoxin oxidoreductase subunit beta: ABII15_22560.
- (2S)-Ethylmalonyl-CoA <=> (2R)-Ethylmalonyl-CoA (R09979, EC 5.1.99.1). Catalysed by methylmalonyl-CoA/ethylmalonyl-CoA epimerase: mce.
- D-Fructose 1,6-bisphosphate => D-Fructose 6-phosphate. D-Fructose 1,6-bisphosphate + H2O <=> D-Fructose 6-phosphate + Orthophosphate (R00762, EC 3.1.3.11). Catalysed by fructose-1,6-bisphosphatase II: glpX (ABII15_24780).
- Hydrogen peroxide => Oxygen. 2 Hydrogen peroxide <=> Oxygen + 2 H2O (R00009, EC 1.11.1.6). Catalysed by catalase: ABII15_30875.
- Glycine => L-Serine. 5,10-Methylenetetrahydrofolate + Glycine + H2O <=> Tetrahydrofolate + L-Serine (R00945, EC 2.1.2.1). Catalysed by glycine hydroxymethyltransferase: glyA (ABII15_26185).
- Acetyl phosphate <=> Acetyl-CoA. Acetyl-CoA + Orthophosphate <=> CoA + Acetyl phosphate (R00230, EC 2.3.1.8). Catalysed by phosphate acetyltransferase: pta (ABII15_26495).
- Acetate => Acetyl-CoA. ATP + Acetate + CoA <=> AMP + Diphosphate + Acetyl-CoA (R00235, EC 6.2.1.1). Catalysed by acetyl-CoA synthetase: acs (ABII15_17665).
- 5,10-Methylenetetrahydrofolate => 5-Methyltetrahydrofolate. 5-Methyltetrahydrofolate + NAD+ <=> 5,10-Methylenetetrahydrofolate + NADH + H+ (R07168, EC 1.5.1.54). Catalysed by methylenetetrahydrofolate reductase (NADH): metF (ABII15_10790), metF (ABII15_38865).
- 3-Oxopropanoate => Acetyl-CoA. 3-Oxopropanoate + CoA + NAD+ <=> Acetyl-CoA + CO2 + NADH + H+ (R00705, EC 1.2.1.18, 1.2.1.27). Catalysed by malonate-semialdehyde dehydrogenase (acetylating) / methylmalonate-semialdehyde dehydrogenase: mmsA (ABII15_14115).
- 3-Oxopropanoate => Acetyl-CoA. 3-Oxopropanoate + CoA + NADP+ <=> Acetyl-CoA + CO2 + NADPH + H+ (R00706, EC 1.2.1.18). Catalysed by malonate-semialdehyde dehydrogenase (acetylating) / methylmalonate-semialdehyde dehydrogenase: mmsA.
- (Z)-But-2-ene-1,2,3-tricarboxylate <=> (2S,3R)-3-Hydroxybutane-1,2,3-tricarboxylate. (2S,3R)-3-Hydroxybutane-1,2,3-tricarboxylate <=> (Z)-But-2-ene-1,2,3-tricarboxylate + H2O (R04425, EC 4.2.1.99). Catalysed by aconitate hydratase A / 2-methylisocitrate dehydratase: acnA.
- (S)-Malate <=> Acetyl-CoA + Glyoxylate. (S)-Malate + CoA <=> Acetyl-CoA + H2O + Glyoxylate (R00472, EC 2.3.3.9). Catalysed by malate synthase: aceB (ABII15_31030).
- Pyruvate => Acetyl-CoA. Pyruvate + CoA + NAD+ <=> Acetyl-CoA + CO2 + NADH + H+ (R00209, EC 1.2.1.104). Catalysed by pyruvate dehydrogenase E1 component: aceE (ABII15_11195), aceE (ABII15_12420); dihydrolipoyl dehydrogenase: lpdA; pyruvate dehydrogenase E2 component (dihydrolipoyllysine-residue acetyltransferase): sucB (ABII15_11185).
- Crotonoyl-CoA => Butanoyl-CoA. Butanoyl-CoA + NADP+ <=> Crotonoyl-CoA + NADPH + H+ (R09738, EC 1.3.1.86). Catalysed by crotonyl-CoA reductase: ccrA (ABII15_31575).
- 2-Oxoglutarate => Succinyl-CoA. 2-Oxoglutarate + CoA + NAD+ <=> Succinyl-CoA + CO2 + NADH + H+ (R08549, EC 1.2.1.105). Catalysed by dihydrolipoyl dehydrogenase: lpdA; multifunctional 2-oxoglutarate metabolism enzyme: ABII15_25930.
- alpha-D-Glucose 6-phosphate <=> beta-D-Fructose 6-phosphate (R02740, EC 5.3.1.9). Catalysed by glucose-6-phosphate isomerase: pgi.
- L-Serine => Ammonia + Pyruvate. L-Serine <=> Pyruvate + Ammonia (R00220, EC 4.3.1.19). Catalysed by threonine dehydratase: ilvA (ABII15_24465).
- Formate => CO2. Formate + NAD+ <=> H+ + CO2 + NADH (R00519, EC 1.17.1.9). Catalysed by formate dehydrogenase subunit gamma: ABII15_08045.
- Formaldehyde => Formate. Formaldehyde + NAD+ + H2O <=> Formate + NADH + H+ (R00604, EC 1.2.1.46). Catalysed by glutathione-independent formaldehyde dehydrogenase: fdhA (ABII15_09880).
- Formaldehyde => Formate. S-(Hydroxymethyl)glutathione + NAD+ <=> S-Formylglutathione + NADH + H+ (R06983, EC 1.1.1.284). Catalysed by S-(hydroxymethyl)glutathione dehydrogenase / alcohol dehydrogenase: ABII15_11805.

The pathway described above: Carbon metabolism - Streptomyces tabacisoli
KEGG pathway stac01200
Class: Pathway map

## Modules complete in this genome
- Serine biosynthesis, glycerate-3P => serine (M00020)
- Citrate cycle, first carbon oxidation, oxaloacetate => 2-oxoglutarate (M00010)
- Citrate cycle, second carbon oxidation, 2-oxoglutarate => oxaloacetate (M00011)
- Glycolysis, core module involving three-carbon compounds (M00002)
- Pentose phosphate pathway (Pentose phosphate cycle) (M00004)
- Pentose phosphate pathway, oxidative phase, glucose-6P => ribulose-5P (M00006)
- Glycolysis (Embden-Meyerhof pathway), glucose => pyruvate (M00001)
- Pentose phosphate pathway, non-oxidative phase, fructose-6P => ribose-5P (M00007)
- Glycine cleavage system (M00621)
- Phosphate acetyltransferase-acetate kinase pathway, acetyl-CoA => acetate (M00579)
- CAM (Crassulacean acid metabolism), dark (M00168)
- Pyruvate oxidation, pyruvate => acetyl-CoA (M00307)
